Tryptophan metabolism in Yarrowia lipolytica
Subsystem of Genome-scale model of Yarrowia lipolytica W29 (yhong075-sketch/iyali26_gem), a genome-scale metabolic model of Yarrowia lipolytica. It holds 15 reactions and 14 genes.

- oxygen + L-tryptophan → N-formyl-L-kynurenine in the cytoplasm. L-tryptophan:oxygen 2,3-oxidoreductase (decyclizing) (EC 1.13.11.52), encoded by YALI1_F33861g.
- H2O + N-formyl-L-kynurenine → formate + L-kynurenine in the cytoplasm. N-formyl-L-kynurenine amidohydrolase (EC 3.5.1.9), encoded by YALI1_E34072g.
- H2O + L-kynurenine → L-alanine + anthranilate in the cytoplasm. kynureninase (EC 3.7.1.3), encoded by COBRAProtein44.
- pyruvate + L-kynurenine ⇌ L-alanine + kynurenic acid + H2O in the cytoplasm. kynurenine aminotransferase, encoded by YALI1_E34072g.
- kynurenic acid → quinaldic acid in the cytoplasm. spontaneous kynurenic acid to quinaldic acid, no gene assigned.
- H+_p+1 + NADPH + oxygen + L-kynurenine → H2O + NADP(+)_C21H28N7O17P3 + 3-hydroxy-L-kynurenine in the cytoplasm. kynurenine 3-monooxygenase (EC 1.14.13.9), encoded by COBRAProtein459.
- H2O + 3-hydroxy-L-kynurenine → 3-hydroxyanthranilate + L-alanine in the cytoplasm. 3-hydroxy-L-kynurenine hydrolase (EC 3.7.1.3), encoded by COBRAProtein44.
- oxygen + 3-hydroxyanthranilate → H+_p+1 + 2-amino-3-carboxymuconate-6-semialdehyde in the cytoplasm. 3-hydroxyanthranilate 3,4-dioxygenase (EC 1.13.11.6), encoded by COBRAProtein46.
- H+_p+1 + Indolepyruvate → CO2 + Indole-3-acetaldehyde in the cytoplasm. 3-(indol-3-yl)pyruvate carboxy-lyase [(2-indol-3-yl)acetaldehyde-forming] (EC 4.1.1.43, 4.1.1.74), no gene assigned.
- H2O + NAD + Indole-3-acetaldehyde → NADH + indole-3-acetate in the cytoplasm. Indole-3-acetaldehyde:NAD+ oxidoreductase (EC 1.2.1.3, 1.2.1.5), encoded by YALI1_B02194g or YALI1_C04093g or COBRAProtein147 or YALI1_F31215g.
- 2-oxoglutarate + L-tryptophan → L-glutamate + indole-3-pyruvate + H+_p+1 in the cytoplasm. tryptophan transaminase (EC 2.6.1.27, 2.6.1.57), encoded by YALI1_E24922g.
- ATP + L-tryptophan + tRNA(Trp) → AMP + diphosphate + Trp-tRNA(Trp) in the cytoplasm. tryptophanyl-tRNA synthetase (EC 6.1.1.2), encoded by YALI1_B12010g.
- ATP + L-tryptophan + tRNA(Trp), mitchondrial → AMP + diphosphate + Trp-tRNA(Trp) in the mitochondria. tryptophanyl-tRNA synthetase (EC 6.1.1.2), encoded by YALI1_C25598g.
- 2-oxoglutarate + L-tryptophan → L-glutamate + Indolepyruvate in the cytoplasm. L-Tryptophan:2-oxoglutarate aminotransferase (EC 2.6.1.57), encoded by YALI1_E24922g.
- H2O + (Indol-3-yl)acetamide → ammonium + indole-3-acetate in the cytoplasm. Indole-3-acetamide amidohydrolase (EC 3.5.1.4), encoded by YALI1_E41276g or YALI1_F21875g.

Genes: COBRAProtein44, COBRAProtein46, COBRAProtein459, YALI1_F33861g, YALI1_E34072g, YALI1_E24922g, YALI1_B12010g, YALI1_C25598g, YALI1_B02194g, YALI1_C04093g, COBRAProtein147, YALI1_F31215g, YALI1_E41276g, YALI1_F21875g